Xanthomonas_campestris_pv._campestris_str._ATCC_33913_SEED_model (yw595/SEED): Pantothenate and CoA biosynthesis
Organism: Xanthomonas campestris pv. campestris str. ATCC 33913
11 reactions and 9 genes.
The model file names no subsystems; reactions are grouped by the subsystem or pathway that their identifiers have in BiGG, VMH, KEGG or MetaCyc, so a group may be only a fragment of its pathway.

reaction | equation | compartment | EC | gene rule | PMID
rxn02186: 2,3-Dihydroxy-3-methylbutanoate:NADP+ oxidoreductase (isomerizing) | NADPH + H+ + ALCTT <=> NADP + 2,3-Dihydroxy-isovalerate | cytosol | 1.1.1.86 | peg.3554 | -
rxn00898: 2,3-Dihydroxy-3-methylbutanoate hydro-lyase | 2,3-Dihydroxy-isovalerate => H2O + 3-Methyl-2-oxobutanoate | cytosol | 4.2.1.9 | peg.376 | -
rxn00912: 5,10-Methylenetetrahydrofolate:3-methyl-2-oxobutanoate | H2O + 3-Methyl-2-oxobutanoate + 5-10-Methylenetetrahydrofolate <=> Tetrahydrofolate + 2-Dehydropantoate | cytosol | 2.1.2.11 | peg.1884 | -
rxn01790: (R)-Pantoate:NADP+ 2-oxidoreductase | NADP + Pantoate <=> NADPH + H+ + 2-Dehydropantoate | cytosol | 1.1.1.169 | (peg.3554) or (peg.4262) | -
rxn12510: ATP:pantothenate 4'-phosphotransferase | ATP + PAN <=> ADP + 4-phosphopantothenate | cytosol | 2.7.1.33 | peg.4212 | -
rxn09177: phosphopantothenate-cysteine ligase | CTP + L-Cysteine + 4-phosphopantothenate => PPi + CMP + (R)-4'-Phosphopantothenoyl-L-cysteine | cytosol | 6.3.2.5 | peg.4128 | -
rxn02341: N-[(R)-4'-Phosphopantothenoyl]-L-cysteine carboxy-lyase | H+ + (R)-4'-Phosphopantothenoyl-L-cysteine => CO2 + Phosphopantetheine | cytosol | 4.1.1.36 | peg.4128 | -
rxn02175: ATP:pantetheine-4'-phosphate adenylyltransferase | ATP + Phosphopantetheine <=> PPi + Dephospho-CoA | cytosol | 2.7.7.3 | peg.2547 | -
rxn00100: ATP:dephospho-CoA 3'-phosphotransferase | ATP + Dephospho-CoA => ADP + CoA | cytosol | 2.7.1.24 | peg.3314 | -
rxn12512: (R)-4'-Phosphopantothenate:L-cysteine ligase | ATP + L-Cysteine + 4-phosphopantothenate => PPi + AMP + (R)-4'-Phosphopantothenoyl-L-cysteine | cytosol | 6.3.2.5 | peg.4128 | -
rxn06023: CoA:apo-[acyl-carrier-protein] pantetheinephosphotransferase | CoA + apo-ACP <=> Adenosine 3-5-bisphosphate + ACP | cytosol | 2.7.8.-, 2.7.8.7 | AUTOCOMPLETION | -

Genes: peg.3554, peg.1884, peg.3314, peg.4128, peg.376, peg.4212, peg.2547, peg.4262, AUTOCOMPLETION